Transport in Helicobacter pylori 26695
Subsystem of bigg_iIT341-sbml3 (dengxiao01/model_contorl), a genome-scale metabolic model of Helicobacter pylori 26695. It holds 32 reactions and 18 genes.
The model file names no subsystems; reactions are grouped by the subsystem or pathway that their identifiers have in BiGG, VMH, KEGG or MetaCyc, so a group may be only a fragment of its pathway.

- L-glutamine [extracellular region] + ATP [cytoplasm] + H2O [cytoplasm] → H(+) [cytoplasm] + L-glutamine [cytoplasm] + ADP [cytoplasm] + phosphate [cytoplasm]. mnxr100258c3c2 (EC 3.6.3.21, 7.4.2.1), encoded by HP_1169 and HP_1170 and HP_1171 and HP_1172.
- hydrogencarbonate [extracellular region] ⇌ hydrogencarbonate [cytoplasm]. mnxr100484c2c3, no gene assigned.
- heme b [extracellular region] + ATP [cytoplasm] + H2O [cytoplasm] → H(+) [cytoplasm] + heme b [cytoplasm] + ADP [cytoplasm] + phosphate [cytoplasm]. mnxr100597c3c2 (EC 3.6.3.41), no gene assigned.
- L-histidine [extracellular region] + ATP [cytoplasm] + H2O [cytoplasm] → L-histidine [cytoplasm] + H(+) [cytoplasm] + ADP [cytoplasm] + phosphate [cytoplasm]. mnxr100644c3c2 (EC 3.6.3.21, 7.4.2.1), no gene assigned.
- ATP [cytoplasm] + L-isoleucine [extracellular region] + H2O [cytoplasm] → H(+) [cytoplasm] + ADP [cytoplasm] + L-isoleucine [cytoplasm] + phosphate [cytoplasm]. mnxr100821c3c2 (EC 3.6.3.22, 7.4.2.2), no gene assigned.
- PMF [extracellular region] + (S)-malate [extracellular region] ⇌ PMF [cytoplasm] + (S)-malate [cytoplasm]. mnxr101372c2c3, encoded by dcuA;HP_0724.
- PMF [extracellular region] + L-ornithine [extracellular region] ⇌ PMF [cytoplasm] + L-ornithine [cytoplasm]. mnxr102224c2c3, encoded by HP_1017.
- ATP [cytoplasm] + L-methionine [extracellular region] + H2O [cytoplasm] → H(+) [cytoplasm] + ADP [cytoplasm] + L-methionine [cytoplasm] + phosphate [cytoplasm]. mnxr101489c3c2 (EC 3.6.3.22, 7.4.2.11), no gene assigned.
- heptanedioate [extracellular region] ⇌ heptanedioate [cytoplasm]. mnxr102846c2c3, no gene assigned.
- L-proline [extracellular region] + ATP [cytoplasm] + H2O [cytoplasm] → L-proline [cytoplasm] + H(+) [cytoplasm] + ADP [cytoplasm] + phosphate [cytoplasm]. mnxr103210c3c2 (EC 3.6.3.22), encoded by HP_0818 and HP_0819.
- ATP [cytoplasm] + sulfate [extracellular region] + H2O [cytoplasm] → H(+) [cytoplasm] + ADP [cytoplasm] + sulfate [cytoplasm] + phosphate [cytoplasm]. mnxr104655c3c2 (EC 3.6.3.25, 7.3.2.3), encoded by HP_0228.
- PMF [extracellular region] + thymidine [extracellular region] → PMF [cytoplasm] + thymidine [cytoplasm]. mnxr104818c2c3, encoded by nupC;HP_1180.
- ATP [cytoplasm] + thiamine [extracellular region] + H2O [cytoplasm] → H(+) [cytoplasm] + ADP [cytoplasm] + thiamine [cytoplasm] + phosphate [cytoplasm]. mnxr104827c3c2 (EC 7.6.2.15), no gene assigned.
- PMF [extracellular region] + uracil [extracellular region] → PMF [cytoplasm] + uracil [cytoplasm]. mnxr105148c2c3, no gene assigned.
- L-valine [extracellular region] + ATP [cytoplasm] + H2O [cytoplasm] → L-valine [cytoplasm] + H(+) [cytoplasm] + ADP [cytoplasm] + phosphate [cytoplasm]. mnxr105187c3c2 (EC 3.6.3.22, 7.4.2.2), no gene assigned.
- PMF [extracellular region] + xanthine [extracellular region] → PMF [cytoplasm] + xanthine [cytoplasm]. mnxr105227c2c3, no gene assigned.
- PMF [extracellular region] + alpha-D-galactose [extracellular region] → PMF [cytoplasm] + alpha-D-galactose [cytoplasm]. mnxr144946c2c3, encoded by gluP;HP_1174.
- ATP [cytoplasm] + L-cysteine [extracellular region] + H2O [cytoplasm] → H(+) [cytoplasm] + ADP [cytoplasm] + L-cysteine [cytoplasm] + phosphate [cytoplasm]. mnxr151386c3c2 (EC 3.6.3.21), no gene assigned.
- PMF [extracellular region] + adenosine [extracellular region] → PMF [cytoplasm] + adenosine [cytoplasm]. mnxr190595c2c3, encoded by nupC;HP_1180.
- PMF [extracellular region] + cytidine [extracellular region] → PMF [cytoplasm] + cytidine [cytoplasm]. mnxr190866c2c3, encoded by nupC;HP_1180.
- L-Leucine [extracellular region] + ATP [cytoplasm] + H2O [cytoplasm] → L-Leucine [cytoplasm] + H(+) [cytoplasm] + ADP [cytoplasm] + phosphate [cytoplasm]. mnxr191133c3c2, no gene assigned.
- acrylamide [extracellular region] ⇌ acrylamide [cytoplasm]. mnxr95164c2c3, no gene assigned.
- PMF [extracellular region] + D-serine [extracellular region] → PMF [cytoplasm] + D-serine [cytoplasm]. mnxr97798c2c3, encoded by HP_0942.
- ATP [cytoplasm] + Fe(2+) [extracellular region] + H2O [cytoplasm] → H(+) [cytoplasm] + ADP [cytoplasm] + Fe(2+) [cytoplasm] + phosphate [cytoplasm]. mnxr99504c3c2, encoded by feoB;HP_0687.
- 2 citrate [extracellular region] + ATP [cytoplasm] + Fe(3+) [extracellular region] + H2O [cytoplasm] → 2 citrate [cytoplasm] + H(+) [cytoplasm] + ADP [cytoplasm] + Fe(3+) [cytoplasm] + phosphate [cytoplasm]. mnxr99538c3c2, encoded by HP_0686 or HP_0807 or HP_1400 or (HP_0888 and HP_0889).
- PMF [extracellular region] + fumarate [cytoplasm] → PMF [cytoplasm] + fumarate [extracellular region]. mnxr99714c2c3, no gene assigned.
- PMF [extracellular region] + nitrate [extracellular region] → PMF [cytoplasm] + nitrate [cytoplasm]. mnxr101993c2c3, no gene assigned.
- PMF [extracellular region] + nitrate [cytoplasm] → PMF [cytoplasm] + nitrate [extracellular region]. mnxr101994c2c3, no gene assigned.
Boundary reactions, extracellular region, leaves the system: hydrogencarbonate; acrylamide.
Boundary reactions, extracellular region, both ways: heptanedioate; Fe(3+).

Genes: HP_1169, HP_1170, HP_1171, HP_1172, dcuA;HP_0724, HP_1017, HP_0818, HP_0819, HP_0228, nupC;HP_1180, gluP;HP_1174, HP_0942, feoB;HP_0687, HP_0686, HP_0807, HP_1400, HP_0888, HP_0889